# Xylene degradation - Lacticaseibacillus paracasei ATCC 334
KEGG pathway lca00622
Organism: Lacticaseibacillus paracasei ATCC 334 (Prokaryotes > Bacteria > Bacilli > Lacticaseibacillus)
Genes are placed on KEGG's reference pathway by orthology. The organism may not use every step.
Only part of this genome's gene assignments is listed here.
Class: Metabolism > Xenobiotics biodegradation and metabolism

[Reactions]
4-Methylcatechol => 2-Hydroxy-5-methyl-cis,cis-muconic semialdehyde. 4-Methylcatechol + Oxygen <=> 2-Hydroxy-5-methyl-cis,cis-muconic semialdehyde (R05295, EC 1.13.11.2). Catalysed by catechol 2,3-dioxygenase: LSEI_1151.
2-Hydroxy-5-methyl-cis,cis-muconate <=> 2-Oxo-5-methyl-cis-muconate (R05389, EC 5.3.2.6). Catalysed by 4-oxalocrotonate tautomerase: LSEI_1498.
2,3-Dihydroxytoluene => 2-Hydroxy-6-keto-2,4-heptadienoate. 2,3-Dihydroxytoluene + Oxygen <=> 2-Hydroxy-6-keto-2,4-heptadienoate (R04089, EC 1.13.11.2). Catalysed by catechol 2,3-dioxygenase: LSEI_1151.
